Tyrosine metabolism in Streptococcus agalactiae GB00963
Subsystem of AGORA2 Streptococcus agalactiae GB00963, a genome-scale metabolic model of Streptococcus agalactiae GB00963, version 2.01. It holds 3 reactions and 8 genes.

reaction | equation | compartment | EC | gene rule | PMID
3, 4-Dihydroxyphenylethyleneglycol:NAD+ Oxidoreductase | 3,4-Dihydroxymandelaldehyde + H+ + NADH <=> 3,4-Dihydroxyphenylethyleneglycol + NAD+ | cytosol | 1.1.1.1 | QOR44_RS07990 [WP_001200719.1] or SAG0372_RS0104100 or SAG0372_RS0104095 | -
ATP:[protein]-L-tyrosine O-phosphotransferase (receptor-type) | ATP + H+ + Protein tyrosine <=> Protein Tyrosine Phosphate + ADP | cytosol | - | WP_000162290.1 or WP_000728122.1 or WP_001215130.1 | -
Tyrosine Transaminase | 2-Oxoglutarate + L-tyrosine <=> 3-(4-hydroxyphenyl)pyruvate + L-glutamate | cytosol | 2.6.1.1, 2.6.1.5, 2.6.1.57, 2.6.1.9 | 1154963.3.763_18.peg or 1154963.3.849_21.peg | -